Reactions with no subsystem in Pseudomonas aeruginosa UCBPP-PA14
Subsystem of Pseudomonas aeruginosa UCBPP-PA14 Glycans (ccomee/python-file), a genome-scale metabolic model of Pseudomonas aeruginosa UCBPP-PA14. It holds 7 reactions and 6 genes.

reaction | equation | compartment | EC | gene rule | PMID
ATP maintenance requirement | H2O + ATP => ADP + Phosphate + H+ | cytosol | 3.6.4.9 | - | -
Acetyl-CoA:acetyl-CoA C-acetyltransferase | 2 Acetyl-CoA => CoA + Acetoacetyl-CoA | cytosol | 2.3.1.9 | PA14_13090 or paaJ or PA14_31530 or atoB or PA14_42090 or PA14_63250 | -
Peptidoglycan subunit synthesis P.putida KT2440 | Undecaprenyl-diphospho-N-acetylmuramoyl--N-acetylglucosamine-L-ala-D-glu-meso-2-6-diaminopimeloyl-D-ala-D-ala => Bactoprenyl diphosphate + Peptidoglycan polymer (n-1 subunits) | cytosol | - | - | -
protein_rxn | 0.037574 L-Cysteine + 0.055748 L-Tryptophan + 0.076901 L-Methionine + 0.081188 L-Histidine + 0.094418 L-Tyrosine + 0.098829 L-Asparagine + 0.10776 L-Lysine + 0.13212 L-Phenylalanine + 0.15583 L-Isoleucine + 0.15734 L-Threonine + 0.16033 L-Glutamine + 0.18965 L-Proline + 0.19864 L-Aspartate + 0.20723 L-Serine + 0.22687 L-Glutamate + 0.25557 L-Valine + 0.28443 L-Arginine + 0.31256 Glycine + 0.43461 L-Alanine + 0.46321 L-Leucine => Protein | cytosol | - | - | -
rna_rxn | 0.10137 UMP + 0.10146 AMP + 0.19942 GMP + 0.19949 CMP => RNA | cytosol | - | - | -
dna_rxn | 0.015972 dAMP + 0.015972 dTMP + 0.031422 dCMP + 0.031422 dGMP => DNA | cytosol | - | - | -
lipid_rxn | 0.00037815 cardiolipin tetraoctadecanoyl + 0.00042166 Phosphatidylglycerol dioctadecanoyl + 0.0020692 phosphatidylethanolamine dioctadecanoyl + 0.0037982 Phosphatidylglycerol dihexadec-9-enoyl + 0.0041649 cardiolipin tetrahexadec-9-enoyl + 0.0078591 cardiolipin tetrahexadecanoyl + 0.011557 Phosphatidylglycerol dioctadec-11-enoyl + 0.011889 cardiolipin tetraoctadec-11-enoyl + 0.012557 Phosphatidylglycerol dihexadecanoyl + 0.020287 phosphatidylethanolamine dihexadec-9enoyl + 0.025523 Pseudomonas aeruginosa Lipid A + 0.047824 phosphatidylethanolamine dihexadecanoyl + 0.068198 phosphatidylethanolamine dioctadec-11-enoyl + 0.00053681 clpn170cyc + 0.00079222 pg170cyc + 0.00097843 clpn190cyc + 0.0013602 pe170cyc + 0.0015844 pg190cyc + 0.0030243 pe190cyc => Lipid | cytosol | - | - | -

Genes: PA14_13090, paaJ, PA14_31530, atoB, PA14_42090, PA14_63250